AGORA2 Bacteroides vulgatus mpk: genome-scale metabolic model of Bacteroides vulgatus mpk (version 2.01)
AGORA2 reconstructs the metabolism of human-associated microbes: drafts from KBase/ModelSEED refined with the DEMETER pipeline (Heinken et al. 2023, PMID 36658342).

The model has 1355 reactions, 1219 metabolites and 743 genes. Metabolites by compartment: cytosol 933, extracellular space 143, periplasm 143.

Subsystems (reactions, genes):
- Transport, periplasmatic: 260, 0
- Exchange/demand reaction: 153, 119
- Fatty acid synthesis: 110, 24
- Glycerophospholipid metabolism: 104, 23
- Nucleotide interconversion: 56, 33
- Lipopolysaccharide biosynthesis: 30, 10
- Cell wall biosynthesis: 28, 14
- Folate metabolism: 25, 23
- Vitamin B12 metabolism: 24, 11
- Valine, leucine, and isoleucine metabolism: 23, 13
- Ubiquinone and other terpenoid-quinone biosynthesis: 23, 7
- Glycolysis/gluconeogenesis: 23, 31
- Pyrimidine synthesis: 23, 23
- Arginine and proline metabolism: 20, 21
- Glycine, serine, alanine, and threonine metabolism: 20, 23
- Pentose phosphate pathway: 20, 22
- Starch and sucrose metabolism: 19, 17
- Peptide metabolism: 18, 7
- Citric acid cycle: 16, 15
- Fructose and mannose metabolism: 16, 23
- Aminosugar metabolism: 15, 38
- Methionine and cysteine metabolism: 15, 15
- NAD metabolism: 15, 14
- O-glycan degradation: 15, 0
- Pyruvate metabolism: 14, 19
- Histidine metabolism: 14, 13
- Drug metabolism: 14, 1
- Pentose and glucuronate interconversions: 13, 19
- Purine synthesis: 12, 15
- Terpenoid backbone biosynthesis: 12, 8
- Phenylalanine metabolism: 12, 11
- Vitamin B2 metabolism: 11, 12
- Vitamin B6 metabolism: 10, 7
- CoA synthesis: 10, 10
- Alanine and aspartate metabolism: 10, 14
- Reactions with no subsystem: 10, 2
- Purine catabolism: 9, 10
- Pyrimidine catabolism: 9, 9
- Glutamate metabolism: 9, 18
- Thiamine metabolism: 8, 9
- Tryptophan metabolism: 8, 10
- Plant polysaccharide degradation: 8, 2
- Lysine metabolism: 7, 6
- Urea cycle: 7, 3
- Propanoate metabolism: 6, 16
- Heme synthesis: 6, 0
- Biotin metabolism: 5, 7
- Galactose metabolism: 5, 40
- Glyoxylate and dicarboxylate metabolism: 5, 5
- Nucleotide salvage pathway: 4, 3
- Cholesterol metabolism: 4, 4
- Inositol phosphate metabolism: 4, 2
- Unassigned: 4, 7
- Bile acid metabolism: 3, 0
- Fatty acid oxidation: 3, 10
- Tyrosine metabolism: 3, 7
- Aminobenzoate degradation: 2, 4
- Glutathione metabolism: 2, 7
- Others: 2, 2
- Nucleotide sugar metabolism: 2, 2
- tRNA Charging: 2, 1
- Oxidative phosphorylation: 2, 0
- Sulfur metabolism: 2, 3
- ROS detoxification: 2, 6
- Phosphonate and phosphinate metabolism: 1, 1
- Beta-alanine metabolism: 1, 1
- Butanoate metabolism: 1, 1
- Transport, extracellular: 1, 0
- Benzoate degradation: 1, 2
- Tetrahydrobiopterin metabolism: 1, 1
- Miscellaneous: 1, 1
- Aminophosphonate metabolism: 1, 1
- Bile acid synthesis: 1, 0